One subsystem of KBase model GCF_000213805.1, a genome-scale metabolic model of Pseudomonas fulva 12-X: 11 reactions and 15 genes.
The model file names no subsystems; reactions are grouped by the subsystem or pathway that their identifiers have in BiGG, VMH, KEGG or MetaCyc, so a group may be only a fragment of its pathway.

1. Nicotinamide amidohydrolase, EC 3.5.1.19, 3.5.1.4
   H2O + Nicotinamide -> NH3 + Niacin  (cytosol)
   Genes: PSEFU_RS20005

2. Nicotinate D-ribonucleotide:diphosphate phosphoribosyltransferase, EC 2.4.2.11
   PPi + Nicotinate ribonucleotide <-> PRPP + Niacin  (cytosol)
   Genes: PSEFU_RS20000

3. Nicotinate-nucleotide:pyrophosphate phosphoribosyltransferase (carboxylating), EC 2.4.2.19
   H+ + PRPP + Quinolinate -> CO2 + PPi + Nicotinate ribonucleotide  (cytosol)
   Genes: PSEFU_RS02985

4. ATP:nicotinamide-nucleotide adenylyltransferase, EC 2.7.7.1, 2.7.7.18
   ATP + Nicotinate ribonucleotide <-> PPi + Deamido-NAD  (cytosol)
   Genes: PSEFU_RS18165 and PSEFU_RS20010

5. deamido-NAD+:ammonia ligase (AMP-forming), EC 6.3.1.5, 6.3.5.1
   ATP + NH3 + Deamido-NAD -> NAD + PPi + AMP + 2 H+  (cytosol)
   Genes: PSEFU_RS19995

6. NADPH:NAD+ oxidoreductase (B-specific), EC 1.6.1.1, 1.6.1.2, 1.6.1.3
   NAD + NADPH <-> NADH + NADP  (cytosol)
   Genes: PSEFU_RS14445 or (PSEFU_RS17390 and PSEFU_RS17395) or PSEFU_RS17400

7. ATP:N-ribosylnicotinamide 5'-phosphotransferase, EC 2.7.1.22
   ATP + N-Ribosylnicotinamide <-> ADP + H+ + Nicotinamide ribonucleotide  (cytosol)
   Genes: PSEFU_RS08160 and PSEFU_RS12935

8. ATP:nicotinamide-nucleotide adenylyltransferase, EC 2.7.7.1, 2.7.7.18
   ATP + Nicotinamide ribonucleotide <-> NAD + PPi  (cytosol)
   Genes: PSEFU_RS08160

9. ATP:NAD+ 2'-phosphotransferase, EC 2.7.1.23
   ATP + NAD <-> NADP + ADP + H+  (cytosol)
   Genes: PSEFU_RS09150

10. L-aspartate:oxygen oxidoreductase, EC 1.4.3.16
   O2 + L-Aspartate -> H2O2 + H+ + Iminoaspartate  (cytosol)
   Genes: PSEFU_RS16235

11. glycerone phosphate:iminosuccinate alkyltransferase (cyclizing), EC 2.5.1.72
   Glycerone-phosphate + Iminoaspartate -> 2 H2O + Phosphate + Quinolinate  (cytosol)
   Genes: PSEFU_RS07765

Subsystem: Nicotinate and nicotinamide metabolism